Cell wall biosynthesis in Neisseria subflava NJ9703
Subsystem of AGORA 1.03 Neisseria subflava NJ9703, a genome-scale metabolic model of Neisseria subflava NJ9703. It holds 26 reactions and 21 genes.

- 45 D-alanine + 45 ATP + Prenol-45n teichoic acid → 45 AMP + 45 H2O + 45 Diphosphate + Prenol-45n teichoic acid-alanine substituted in the cytosol. D-alanine-polyphosphoribitol ligase, encoded by unknown genes and g.2187.peg.1729 and unknown gene.
- CMP + 2 H+ + Plasmenylethanolamine ⇌ 1-Alkenyl-2-acylglycerol + CDP-ethanolamine(1-) in the cytosol. R07384, encoded by g.2187.peg.604.
- Ethanolamine → acetaldehyde + Ammonium in the cytosol. Ethanolamine ammonia-lyase (EC 4.3.1.7), encoded by g.2187.peg.1980.
- Ethanolamine + phosphate → (2-Aminoethyl)phosphonate + Hydrogen peroxide in the cytosol. Ethanolamine phosphorylase, encoded by g.2187.peg.966.
- Acetyl-CoA + D-Glucosamine 1-phosphate → N-Acetyl-D-glucosamine 1-phosphate + CoA + H+ in the cytosol. glucosamine-1-phosphate N-acetyltransferase (EC 2.3.1.157, 2.3.1.4), encoded by 546268.4.peg.443.
- ATP + Ammonium + Undecaprenyl-diphospho-N-acetylmuramoyl-(N-acetylglucosamine)-L-alanyl-D-glutamyl-L-lysyl-D-alanyl-D-alanine → ADP + H+ + phosphate + Undecaprenyl-diphospho-N-acetylmuramoyl-(N-acetylglucosamine)-L-alanyl-D-glutaminyl-L-lysyl-D-alanyl-D-alanine in the cytosol. glutamine synthetase (uaaAgld) (EC 6.3.1.2), encoded by g.2187.peg.61.
- Glycerol 3-phosphate + fa6coa,Iso-C16:0 CoA Isohexadecanoyl-CoA ⇌ 1-hexadecanoyl-sn-glycerol 3-phosphate + CoA in the cytosol. Hexadecanoyl(palmitoyl)-glycerol-3-phosphate O-acyltransferase, encoded by (g.2187.peg.514 or g.2187.peg.974) and g.2187.peg.320.
- D-Glucosamine 1-phosphate ⇌ D-Glucosamine 6-phosphate in the cytosol. phosphoglucosamine mutase (EC 5.4.2.10), encoded by 546268.4.peg.1831.
- Glycerol 3-phosphate + Stearoyl-CoA (n-C18:0CoA) → 1-octadecanoyl-sn-glycerol 3-phosphate + CoA in the cytosol. Stearoyl-glycerol-3-phosphate O-acyltransferase, encoded by (g.2187.peg.514 or g.2187.peg.974) and g.2187.peg.320.
- Glycerol 3-phosphate + Tetradecanoyl-CoA (n-C14:0CoA) ⇌ 1-tetradecanoyl-sn-glycerol 3-phosphate + CoA in the cytosol. Tetradecanoyl-CoA(myristoyl)-glycerol-3-phosphate O-acyltransferase, encoded by g.2187.peg.320 and (g.2187.peg.974 or g.2187.peg.514).
- dTDP-4-dehydro-6-deoxy-alpha-D-glucose(2-) → dTDP-4-dehydro-6-deoxy-L-mannose(2-) in the cytosol. DTDP-4-Dehydrorhamnose 3, 5-Epimerase (EC 5.1.3.13), encoded by g.2187.peg.1352.
- H+ + NADPH + UDP-N-acetyl-3-O-(1-carboxyvinyl)-D-glucosamine → NADP+ + UDP-N-acetylmuramate in the cytosol. UDP-N-acetylenolpyruvoylglucosamine reductase (EC 1.3.1.98), encoded by g.2187.peg.158.
- L-alanine + ATP + UDP-N-acetylmuramate → ADP + H+ + phosphate + UDP-N-acetylmuramoyl-L-alanine in the cytosol. UDP-N-acetylmuramoyl-L-alanine synthetase (EC 6.3.2.8), encoded by g.2187.peg.280.
- ATP + D-Glutamate + UDP-N-acetylmuramoyl-L-alanine → ADP + H+ + phosphate + UDP-N-acetylmuramoyl-L-alanyl-D-glutamate in the cytosol. UDP-N-acetylmuramoyl-L-alanyl-D-glutamate synthetase (EC 6.3.2.9), encoded by g.2187.peg.928.
- meso-2,6-Diaminoheptanedioate + ATP + UDP-N-acetylmuramoyl-L-alanyl-D-glutamate → ADP + H+ + phosphate + UDP-N-acetylmuramoyl-L-alanyl-D-gamma-glutamyl-meso-2,6-diaminopimelate in the cytosol. UDP-N-acetylmuramoyl-L-alanyl-D-glutamyl-meso-2,6-diaminopimelate synthetase (EC 6.3.2.13), encoded by g.2187.peg.796.
- D-Alanyl-D-alanine + ATP + UDP-N-acetylmuramoyl-L-alanyl-D-gamma-glutamyl-meso-2,6-diaminopimelate → ADP + H+ + phosphate + UDP-N-acetylmuramoyl-L-alanyl-D-glutamyl-meso-2,6-diaminopimeloyl-D-alanyl-D-alanine in the cytosol. UDP-N-acetylmuramoyl-L-alanyl-D-glutamyl-meso-2,6-diaminopimeloyl-D-alanyl-D-alanine synthetase (EC 6.3.2.10), encoded by g.2187.peg.460.
- Undecaprenyl phosphate + UDP-N-acetylmuramoyl-L-alanyl-D-glutamyl-meso-2,6-diaminopimeloyl-D-alanyl-D-alanine → Undecaprenyl-diphospho-N-acetylmuramoyl-L-alanyl-D-glutamyl-meso-2,6-diaminopimeloyl-D-alanyl-D-alanine + UMP in the cytosol. phospho-N-acetylmuramoyl-pentapeptide-transferase (meso-2,6-diaminopimelate) (EC 2.7.8.13), encoded by g.2187.peg.604.
- UDP-N-acetyl-alpha-D-glucosamine(2-) + Undecaprenyl-diphospho-N-acetylmuramoyl-L-alanyl-D-glutamyl-meso-2,6-diaminopimeloyl-D-alanyl-D-alanine → H+ + Undecaprenyl-diphospho-N-acetylmuramoyl-(N-acetylglucosamine)-L-ala-D-glu-meso-2,6-diaminopimeloyl-D-ala-D-ala + UDP in the cytosol. UDP-N-acetylglucosamine-N-acetylmuramyl-(pentapeptide)pyrophosphoryl-undecaprenol N-acetylglucosamine transferase (EC 2.4.1.227), encoded by g.2187.peg.424.
- ATP + Ammonium + Undecaprenyl-diphospho-N-acetylmuramoyl-(N-acetylglucosamine)-L-ala-D-glu-meso-2,6-diaminopimeloyl-D-ala-D-ala → ADP + H+ + phosphate + Undecaprenyl-diphospho-N-acetylmuramoyl-(N-acetylglucosamine)-L-alanyl-D-glutaminyl-meso-2,6-diaminopimeloyl-D-alanyl-D-alanine in the cytosol. glutamine synthetase (uaagmda) (EC 6.3.1.2), encoded by g.2187.peg.61.
- Peptidoglycan polymer (n-1 subunits) + H+ + Undecaprenyl-diphospho-N-acetylmuramoyl-(N-acetylglucosamine)-L-ala-D-glu-meso-2,6-diaminopimeloyl-D-ala-D-ala → Peptidoglycan polymer (n subunits) + CO2 + Undecaprenyl diphosphate in the cytosol. Peptidoglycan subunit synthesis, encoded by g.2187.peg.1388.
- H2O + Undecaprenyl diphosphate → H+ + phosphate + Undecaprenyl phosphate in the cytosol. undecaprenyl-diphosphatase, encoded by g.2187.peg.1901.
- UDP-N-acetylmuramoyl-L-alanyl-gamma-D-glutamyl-L-lysyl-D-alanyl-D-alanine + Undecaprenyl phosphate → Undecaprenyl-diphospho-N-acetylmuramoyl-L-alanyl-gamma-D-glutamyl-L-lysyl-D-alanyl-D-alanine + UMP in the cytosol. phospho-N-acetylmuramoyl-pentapeptide-transferase (gamma-glutamate) (EC 2.7.8.13), encoded by g.2187.peg.604.
- Undecaprenyl-diphospho-N-acetylmuramoyl-L-alanyl-gamma-D-glutamyl-L-lysyl-D-alanyl-D-alanine + UDP-N-acetyl-alpha-D-glucosamine(2-) → H+ + Undecaprenyl-diphospho-N-acetylmuramoyl-(N-acetylglucosamine)-L-alanyl-gamma-D-glutamyl-L-lysyl-D-alanyl-D-alanine + UDP in the cytosol. UDP-N-acetylglucosamine-N-acetylmuramyl-(pentapeptide)pyrophosphoryl-undecaprenol N-acetylglucosamine transferase (EC 2.4.1.227), encoded by g.2187.peg.424.
- ATP + Ammonium + Undecaprenyl-diphospho-N-acetylmuramoyl-(N-acetylglucosamine)-L-alanyl-gamma-D-glutamyl-L-lysyl-D-alanyl-D-alanine → ADP + H+ + phosphate + Undecaprenyl-diphospho-N-acetylmuramoyl-(N-acetylglucosamine)-L-alanyl-D-isoglutaminyl-L-lysyl-D-alanyl-D-alanine in the cytosol. glutamine synthetase (uaaGgla) (EC 6.3.1.2, 6.3.5.-), encoded by g.2187.peg.61.
- Farnesyl diphosphate + 8 Isopentenyl diphosphate → 8 Diphosphate + Undecaprenyl diphosphate in the cytosol. Undecaprenyl diphosphate synthase (EC 2.5.1, 2.5.1.31, 2.5.1.), encoded by g.2187.peg.1823.
- 2-Octaprenyl-6-methoxy-1,4-benzoquinone + S-Adenosyl-L-methionine → 2-Octaprenyl-3-methyl-6-methoxy-1,4-benzoquinone + S-Adenosyl-L-homocysteine + H+ in the cytosol. URFGTT (EC 2.1.1.163, 2.1.1.201), encoded by g.2187.peg.549.

Genes: g.2187.peg.1729, g.2187.peg.604, g.2187.peg.1980, g.2187.peg.966, 546268.4.peg.443, g.2187.peg.61, g.2187.peg.514, g.2187.peg.974, g.2187.peg.320, g.2187.peg.1388, 546268.4.peg.1831, g.2187.peg.1352, g.2187.peg.796, g.2187.peg.424, g.2187.peg.928, g.2187.peg.280, g.2187.peg.158, g.2187.peg.1901, g.2187.peg.1823, g.2187.peg.460, g.2187.peg.549